One subsystem of AGORA2 Escherichia coli P0304777 7, a genome-scale metabolic model of Escherichia coli P0304777 7, version 2.01: 15 reactions and 17 genes.

- 5-amino-1-(5-phospho-D-ribosyl)imidazole-4-carboxylate + H+ -> 5-amino-1-(5-phospho-D-ribosyl)imidazole + CO2 in the cytosol. 5aizc decarboxylase (EC 4.1.1.21), encoded by (ECP03047777_RS21270 and ECP03047777_RS21265) or ECP03047777_RS21270 or ECP03047777_RS21265.
- Adenosine + H2O + H+ -> Inosine + Ammonium in the cytosol. Adenosine Deaminase (EC 3.5.4.4), encoded by ECP03047777_RS15560.
- Inosine + phosphate <-> Hypoxanthine + alpha-D-Ribose 1-phosphate in the cytosol. Purine-Nucleoside Phosphorylase (Inosine) (EC 2.4.2.1, 2.4.2.15), encoded by ECP03047777_RS01690 or ECP03047777_RS11760.
- Deoxyinosine + phosphate <-> 2-Deoxy-D-ribose 1-phosphate + Hypoxanthine in the cytosol. Purine-Nucleoside Phosphorylase (Deoxyinosine) (EC 2.4.2.1, 2.4.2.4), encoded by ECP03047777_RS01690 or ECP03047777_RS11760.
- 2-deoxyadenosine + phosphate <-> 2-Deoxy-D-ribose 1-phosphate + Adenine in the cytosol. Purine-Nucleoside Phosphorylase (Deoxyadenosine) (EC 2.4.2.1), encoded by ECP03047777_RS01690 or ECP03047777_RS11760.
- Deoxyguanosine + phosphate <-> 2-Deoxy-D-ribose 1-phosphate + Guanine in the cytosol. Purine-Nucleoside Phosphorylase (Deoxyguanosine) (EC 2.4.2.1, 2.4.2.4), encoded by ECP03047777_RS01690 or ECP03047777_RS11760.
- Guanine + H2O + H+ -> Ammonium + Xanthine in the cytosol. Guanine Deaminase (EC 3.5.4.3), encoded by ECP03047777_RS09255.
- Diphosphate + Xanthosine 5-phosphate <-> 5-Phospho-alpha-D-ribose 1-diphosphate + Xanthine in the cytosol. Xanthine phosphoribosyltransferase, reversible (EC 2.4.2.22, 2.4.2.8), encoded by ECP03047777_RS23005 or ECP03047777_RS22445.
- H2O + NAD+ + Xanthine -> H+ + NADH + Urate in the cytosol. Xanthine:NAD+ Oxidoreductase (EC 1.17.1.4), encoded by ECP03047777_RS22335 or (ECP03047777_RS09335 and ECP03047777_RS09330 and ECP03047777_RS09340).
- Guanosine + phosphate <-> Guanine + alpha-D-Ribose 1-phosphate in the cytosol. Purine-Nucleoside Phosphorylase (Guanosine) (EC 2.4.2.1, 2.4.2.15), encoded by ECP03047777_RS01690 or ECP03047777_RS11760.
- Adenosine + H2O -> Adenine + D-ribose in the cytosol. adenosine hydrolase (EC 3.2.2.8), encoded by ECP03047777_RS23495 or ECP03047777_RS12905.
- Allantoin + H2O -> allantoate + H+ in the cytosol. allantoinase (EC 3.5.2.5), encoded by ECP03047777_RS21320.
- H2O + IMP -> Inosine + phosphate in the cytosol. 5-Nucleotidase (IMP) (EC 3.1.3.5, 3.1.3.99), encoded by ECP03047777_RS21445.
- NAD+ + (-)-Ureidoglycolate -> H+ + NADH + Oxalureate in the cytosol. ureidoglycolate dehydrogenase (EC 1.1.1.154), encoded by ECP03047777_RS21295.
- NADP+ + (-)-Ureidoglycolate <-> H+ + NADPH + Oxalureate in the cytosol. (S)-urdglyc[c]:nad[c]P+ oxidoreductase (EC 1.1.1.154), encoded by ECP03047777_RS21295.

Genes: ECP03047777_RS21270, ECP03047777_RS21265, ECP03047777_RS15560, ECP03047777_RS23495, ECP03047777_RS12905, ECP03047777_RS21320, ECP03047777_RS09255, ECP03047777_RS21445, ECP03047777_RS01690, ECP03047777_RS11760, ECP03047777_RS21295, ECP03047777_RS23005, ECP03047777_RS22445, ECP03047777_RS22335, ECP03047777_RS09335, ECP03047777_RS09330, ECP03047777_RS09340

Subsystem: Purine catabolism